Propanoate metabolism in Escherichia coli TW15901
Subsystem of AGORA2 Escherichia coli TW15901, a genome-scale metabolic model of Escherichia coli TW15901, version 2.01. It holds 11 reactions and 13 genes.

reaction | equation | compartment | EC | gene rule | PMID
AACOAT: Acetoacetyl Coenzyme A:Acetate Coa-Transferase | Acetoacetate + ATP + CoA -> Acetoacetyl-CoA + AMP + Diphosphate | cytosol | 6.2.1.16 | BD75_RS12760 and unknown gene | -
MMM2r: Methylmalonyl-CoA mutase | Succinyl-CoA <-> (R)-methylmalonyl-CoA(5-) | cytosol | 5.4.99.2 | BD75_RS07550 | -
OBTFL: 2-Oxobutanoate formate lyase | 2-Oxobutanoate + CoA -> Formate + Propanoyl-CoA | cytosol | 2.3.1.54 | (BD75_RS02265 or BD75_RS06635 or BD75_RS18215) or BD75_RS06635 | -
MCITS: 2-Methylcitrate Synthase | H2O + Oxaloacetate + Propanoyl-CoA -> 2-methylcitrate(3-) + CoA + H+ | cytosol | 2.3.3.5 | BD75_RS20650 | -
MCITD: 2-methylcitrate dehydratase | 2-methylcitrate(3-) -> (Z)-but-2-ene-1,2,3-tricarboxylate + H2O | cytosol | 4.2.1.79 | BD75_RS20645 | -
MICITD: 2-methylisocitrate dehydratase | (Z)-but-2-ene-1,2,3-tricarboxylate + H2O -> (2S,3R)-3-hydroxybutane-1,2,3-tricarboxylate | cytosol | 4.2.1.99 | - | -
MCITL2: methylisocitrate lyase | (2S,3R)-3-hydroxybutane-1,2,3-tricarboxylate <-> Pyruvate + Succinate | cytosol | 4.1.3.30 | BD75_RS20655 | -
PTA2: Phosphate acetyltransferase | phosphate + Propanoyl-CoA -> CoA + Propanoyl phosphate | cytosol | 2.3.1.8 | BD75_RS10370 | -
PPAKr: Propionate kinase | ADP + Propanoyl phosphate <-> ATP + Propionate | cytosol | 2.7.2.1 | (BD75_RS10375 or BD75_RS06630) or BD75_RS06630 | -
ACCOAL: Acetate Coenzyme A Ligase (ADP-Forming) | ATP + CoA + Propionate -> ADP + phosphate + Propanoyl-CoA | cytosol | 6.2.1.13 | BD75_RS01710 and BD75_RS20640 | -
ACS2: Acetyl Coenzyme A Synthase (Propionate) | ATP + CoA + Propionate -> AMP + Propanoyl-CoA + Diphosphate | cytosol | 6.2.1.17 | BD75_RS20640 | -

Genes: BD75_RS12760, BD75_RS01710, BD75_RS20640, BD75_RS20645, BD75_RS20655, BD75_RS20650, BD75_RS07550, BD75_RS02265, BD75_RS06635, BD75_RS18215, BD75_RS10375, BD75_RS06630, BD75_RS10370